Organism: Homo sapiens
Category: Metabolic

Summary
A triglyceride (TG, triacylglycerol, TAG, or triacylglyceride) is an ester derived from glycerol and three fatty acids. Triglycerides are the main constituents of body fat in humans and other animals, as well as vegetable fat. They are also present in the blood to enable the bidirectional transference of adipose fat and blood glucose from the liver, and are a major component of human skin oils. (Wikipedia) De novo biosynthesis of triglycerides is also known as the phosphatidic acid pathway, and it is mainly associated with the liver and adipose tissue. All membrane-localized enzymes are coloured dark green in the image. First, dihydroxyacetone phosphate (or glycerone phosphate) from glycolysis is used by the cytosolic enzyme glycerol-3-phosphate dehydrogenase [NAD(+)] to synthesize sn-glycerol 3-phosphate. Second, the mitochondrial outer membrane enzyme glycerol-3-phosphate acyltransferase esterifies an acyl-group to the sn-1 position of sn-glycerol 3-phosphate to form 1-acyl-sn-glycerol 3-phosphate (lysophosphatidic acid or LPA). The next three steps are localized to the endoplasmic reticulum membrane. The enzyme 1-acyl-sn-glycerol-3-phosphate acyltransferase converts LPA into phosphatidic acid (1,2-diacyl-sn-glycerol 3-phosphate) by esterifying an acyl-group to the sn-2 position of the glycerol backbone. Next, magnesium-dependent phosphatidate phosphatase catalyzes the conversion of phosphatidic acid into diacylglycerol. Last, the enzyme diacylglycerol O-acyltransferase synthesizes triacylglycerol from diacylglycerol and a fatty acyl-CoA.

Steps
1. NADH + Dihydroxyacetone phosphate + Hydrogen Ion => NAD + Glycerol 3-phosphate; catalyst: Glycerol-3-phosphate dehydrogenase [NAD(+)], cytoplasmic (GPD1)
2. Octanoyl-CoA + Glycerol 3-phosphate => Coenzyme A + LPA(8:0/0:0); catalyst: Glycerol-3-phosphate acyltransferase 1, mitochondrial (GPAM)
3. LPA(8:0/0:0) + Isodocosanoyl-CoA => Coenzyme A + PA(8:0/i-22:0); catalyst: 1-acyl-sn-glycerol-3-phosphate acyltransferase alpha (AGPAT1)
4. Water + PA(8:0/i-22:0) => DG(8:0/i-22:0/0:0) + Phosphate; catalyst: Phosphatidate phosphatase LPIN1 (LPIN1)
5. Isopentadecanoyl-CoA + DG(8:0/i-22:0/0:0) => Coenzyme A + TG(8:0/i-22:0/i-15:0); catalyst: Diacylglycerol O-acyltransferase 1 (DGAT1)

Linked pathways
Glycolysis via Dihydroxyacetone phosphate

Proteins
Glycerol-3-phosphate acyltransferase 1, mitochondrial (GPAM, Q9HCL2); Glycerol-3-phosphate dehydrogenase [NAD(+)], cytoplasmic (GPD1, P21695); 1-acyl-sn-glycerol-3-phosphate acyltransferase alpha (AGPAT1, Q99943); Diacylglycerol O-acyltransferase 1 (DGAT1, O75907); Phosphatidate phosphatase LPIN1 (LPIN1, Q14693)

Metabolites
Coenzyme A; DG(8:0/i-22:0/0:0); Dihydroxyacetone phosphate; Glycerol 3-phosphate; Hydrogen Ion; Isodocosanoyl-CoA; Isopentadecanoyl-CoA; LPA(8:0/0:0); NAD; NADH; Octanoyl-CoA; PA(8:0/i-22:0); Phosphate; TG(8:0/i-22:0/i-15:0); Water

References
PMID 18238778, PMID 21873652, PMID 16214399, PMID 8944226, PMID 24549054, PMID 7772607, PMID 14702039, PMID 17974005

Pathway: De Novo Triacylglycerol Biosynthesis TG(8:0/i-22:0/i-15:0) (SMP0037827, PW038730)